Nitrogen metabolism - Acetobacter pasteurianus IFO 3283-03
KEGG pathway apf00910
Organism: Acetobacter pasteurianus IFO 3283-03 (Prokaryotes > Bacteria > Alphaproteobacteria > Acetobacter)
Genes are placed on KEGG's reference pathway by orthology. The organism may not use every step.
Class: Metabolism > Energy metabolism

The biological process of the nitrogen cycle is a complex interplay among different microorganisms catalyzing different reactions, where nitrogen is found in various oxidation states ranging from +5 in nitrate to -3 in ammonia. The core nitrogen cycle involves four reduction pathways and two oxidation pathways. Nitrogen fixation is the process of reducing atmospheric molecular nitrogen to ammonia, a biologically useful reduced form incorporated into amino acids and other vital compounds. The ability of fixing atmospheric nitrogen by the nitrogenase enzyme complex is present in restricted prokaryotes (diazotrophs). The other reduction pathways are assimilatory nitrate reduction and dissimilatory nitrate reduction both for conversion to ammonia, and denitrification. Denitrification is a respiration in which nitrate or nitrite is reduced as a terminal electron acceptor under low oxygen or anoxic conditions, producing gaseous nitrogen compounds (N2, NO and N2O) to the atmosphere. The two oxidation pathways are nitrification and anaerobic ammonium oxidation (anammox). Nitrification is the oxidation of ammonia (NH3) with oxygen into nitrite followed by the oxidation of nitrite into nitrate. The first step is performed by ammonia-oxidizing microorganisms (e.g., Nitrosomonas and Nitrosococcus) and the second step by nitrite-oxidizing microorganisms (e.g., Nitrobacter). Anammox is a biochemical process of oxidizing ammonium (NH4+) into dinitrogen gas (N2) using nitrite as an electron acceptor. It occurs in the anammoxosome, a membrane bound compartment inside the cytoplasm, of anammox bacteria (e.g., Planctomycetes).

[Reactions]
- Nitrite => Ammonia. Ammonia + 3 NAD+ + 2 H2O <=> Nitrite + 3 NADH + 3 H+ (R00787, EC 1.7.1.15). Catalysed by nitrite reductase (NADH) large subunit: APA03_42110.
- Ammonia => L-Glutamine. ATP + L-Glutamate + Ammonia <=> ADP + Orthophosphate + L-Glutamine (R00253, EC 6.3.1.2). Catalysed by glutamine synthetase: APA03_06310.
- L-Glutamate <=> Ammonia. L-Glutamate + NADP+ + H2O <=> 2-Oxoglutarate + Ammonia + NADPH + H+ (R00248, EC 1.4.1.13). Catalysed by glutamate synthase (NADPH) large chain: APA03_19810; glutamate synthase (NADPH) small chain: APA03_19820.
- L-Glutamine => L-Glutamate. 2 L-Glutamate + NADP+ <=> L-Glutamine + 2-Oxoglutarate + NADPH + H+ (R00114, EC 1.4.1.13). Catalysed by glutamate synthase (NADPH) large chain: APA03_19810; glutamate synthase (NADPH) small chain: APA03_19820.
- CO2 => HCO3-. HCO3- + H+ <=> CO2 + H2O (R10092, EC 4.2.1.1). Catalysed by carbonic anhydrase: APA03_06410.
- 2-Nitropropane => Nitrite. Ethylnitronate + Oxygen + Reduced FMN <=> Acetaldehyde + Nitrite + FMN + H2O (R00025, EC 1.13.12.16). Catalysed by nitronate monooxygenase: npd (APA03_15140).
- Formamide => Ammonia + Formate. Formamide + H2O <=> Formate + Ammonia (R00524, EC 3.5.1.49). Catalysed by formamidase: APA03_01550.
- Nitrile => Ammonia. Nitrile + 2 H2O <=> Carboxylate + Ammonia (R00540, EC 3.5.5.1). Catalysed by nitrilase: APA03_41660.

[Other genes on the map]
- APA03_42150: nitrate transporter [K02575]

[Compounds on the reference map, across all species]
Oxygen; CO2; Ammonia; L-Glutamate; Formate; L-Glutamine; Nitrite; Carbamoyl phosphate; Hydroxylamine; Nitrate; HCO3-; Formamide; Nitric oxide; Nitrogen; Nitrile; Nitrous oxide; Cyanate; Carbamate; Hydrazine; Nitroalkane

[Related pathways]
- Arginine biosynthesis; Alanine, aspartate and glutamate metabolism; Cyanoamino acid metabolism; Glyoxylate and dicarboxylate metabolism; Methane metabolism; Other carbon fixation pathways
